Tryptophan metabolism - Mannheimia haemolytica USDA-ARS-USMARC-184
KEGG pathway mhat00380
Organism: Mannheimia haemolytica USDA-ARS-USMARC-184 (Prokaryotes > Bacteria > other Gammaproteobacteria > Mannheimia)
Projected from a reference pathway through KEGG orthologs, so not all of it need apply to this organism.
Class: Metabolism > Amino acid metabolism

## Reactions
  L-Formylkynurenine => L-Kynurenine. L-Formylkynurenine + H2O <=> Formate + L-Kynurenine (R01959, EC 3.5.1.9). Catalysed by arylformamidase: B824_24860.
  3-Hydroxyanthranilate => Cinnavalininate. 2 3-Hydroxyanthranilate + 4 Oxygen <=> Cinnavalininate + 2 Superoxide + 2 Hydrogen peroxide + 2 H+ (R02670, EC 1.11.1.6). Catalysed by catalase: B824_5390.
  Formylanthranilate => Anthranilate. Formylanthranilate + H2O <=> Formate + Anthranilate (R00988, EC 3.5.1.9). Catalysed by arylformamidase: B824_24860.
  2-Oxoadipate => Glutaryl-CoA. 2-Oxoadipate + CoA + NAD+ <=> Glutaryl-CoA + CO2 + NADH + H+ (R01933, EC 1.2.1.-). Catalysed by dihydrolipoyl dehydrogenase: lpdA (B824_14730); 2-oxoglutarate dehydrogenase E2 component (dihydrolipoamide succinyltransferase): odhB (B824_11620).
  5-Hydroxy-N-formylkynurenine => 5-Hydroxykynurenine. 5-Hydroxy-N-formylkynurenine + H2O <=> 5-Hydroxykynurenine + Formate (R04911, EC 3.5.1.9). Catalysed by arylformamidase: B824_24860.
